One subsystem of iBif452 (opencobra/cobratoolbox), a genome-scale metabolic model of an organism or community that the file does not name: 1 reaction.

Boundary reactions, extracellular space, both ways: D-Xylose_C5H10O5.

Subsystem: D-xylose/Exchange